One subsystem of Bifidobacterium_longum_NCC2705_SEED_model (dengxiao01/model_contorl), a genome-scale metabolic model of Bifidobacterium longum NCC2705: 11 reactions and 1 gene.
The model file names no subsystems; reactions are grouped by the subsystem or pathway that their identifiers have in BiGG, VMH, KEGG or MetaCyc, so a group may be only a fragment of its pathway.

- chloride [extracellular region] ⇌ chloride [cytoplasm]. mnxr96797c2c3, encoded by peg.889. Rhea 29823, 29824; MetaNetX MNXR96797.
Boundary reactions, extracellular region, both ways: D-methionine; Mg(2+); D-mannitol; sucrose; N-acetyl-D-mannosamine; Cd(2+); L-cysteinylglycine; chloride; Co(2+); Cu(2+).

Subsystem: Transport, Outer Membrane Porin